One subsystem of AGORA2 Cutibacterium acnes HL099PA1, a genome-scale metabolic model of Cutibacterium acnes HL099PA1, version 2.01: 171 reactions and 2 genes.

reaction | equation | compartment | EC | gene rule | PMID
1-hydroxy S-ibuprofen beta-glucuronidase | 1-hydroxy S-ibuprofen-glucuronide + H2O -> 1-hydroxy S-ibuprofen + D-glucuronate + H+ | cytosol | - | 765063.3.2231_56.peg | -
1-OH-midazolam-glucuronide beta-glucuronidase | 1-OH-midazolam-glucuronide + H2O -> 1-OH-midazolam + D-glucuronate | cytosol | - | 765063.3.2231_56.peg | -
2-hydroxy-atorvastatin-acyl-glucuronide beta-glucuronidase | 2-hydroxy-atorvastatin-acyl-glucuronide + H2O -> 2-hydroxy-atorvastatin-acid / ortho-hydroxy-atorvastatin acid + D-glucuronate + H+ | cytosol | - | 765063.3.2231_56.peg | -
2-hydroxy-atorvastatin-lactone-glucuronide beta-glucuronidase | 2-hydroxy-atorvastatin-lactone-glucuronide + H2O -> 2-hydroxy-atorvastatin-lactone / ortho-hydroxy-atorvastatin lactone + D-glucuronate | cytosol | - | 765063.3.2231_56.peg | -
2-hydroxy-S-ibuprofen beta-glucuronidase | 2-hydroxy S-ibuprofen-glucuronide + H2O -> 2-hydroxy-S-ibuprofen + D-glucuronate + H+ | cytosol | - | 765063.3.2231_56.peg | -
2-Hydroxy Carbamazepine Glucuronide beta-glucuronidase | 2-Hydroxy Carbamazepine Glucuronide + H2O -> 2-Hydroxycarbamazepine + D-glucuronate | cytosol | - | 765063.3.2231_56.peg | -
2-Hydroxymetronidazole Glucuronide beta-glucuronidase | 2-Hydroxymetronidazole Glucuronide + H2O -> 2-Hydroxymetronidazole + D-glucuronate | cytosol | - | 765063.3.2231_56.peg | -
3-hydroxy S-ibuprofen beta-glucuronidase | 3-hydroxy S-ibuprofen-glucuronide + H2O -> 3-hydroxy S-ibuprofen + D-glucuronate + H+ | cytosol | - | 765063.3.2231_56.peg | -
3-Hydroxy Carbamazepine Glucuronide beta-glucuronidase | 3-Hydroxy Carbamazepine Glucuronide + H2O -> 3-Hydroxycarbamazepine + D-glucuronate | cytosol | - | 765063.3.2231_56.peg | -
3-Hydroxydesloratadine Glucuronide beta-glucuronidase | 3-Hydroxydesloratadine Glucuronide + H2O -> 3-Hydroxydesloratadine + D-glucuronate | cytosol | - | 765063.3.2231_56.peg | -
3-Hydroxy N-Desethylamiodarone Glucuronide (3-Hydroxy_MDEA_Glc) (M15) beta-glucuronidase | 3-Hydroxy N-Desethylamiodarone Glucuronide (3-Hydroxy_MDEA_Glc) (M15) + H2O -> 3-Hydroxy N-Desethylamiodarone (3-Hydroxy_MDEA) (M8) + D-glucuronate | cytosol | - | 765063.3.2231_56.peg | -
3-Hydroxymorphinan O-Glucuronide beta-glucuronidase | 3-Hydroxymorphinan O-Glucuronide + H2O -> 3-Hydroxymorphinan + D-glucuronate | cytosol | - | 765063.3.2231_56.peg | -
4-Dehydroxytempol 1-O-Glucuronide beta-glucuronidase | 4-Dehydroxytempol 1-O-Glucuronide + H2O -> 4-Dehydroxytempol + D-glucuronate + H+ | cytosol | - | 765063.3.2231_56.peg | -
4-OH-midazolam-glucuronide beta-glucuronidase | 4-OH-midazolam-glucuronide + H2O -> 4-OH-midazolam + D-glucuronate | cytosol | - | 765063.3.2231_56.peg | -
4-Hydroxydiclofenac Glucuronide beta-glucuronidase | 4-Hydroxydiclofenac Glucuronide + H2O -> 4-Hydroxydiclofenac + D-glucuronate + H+ | cytosol | - | 765063.3.2231_56.peg | -
4-Hydroxybenzyl Ketoprofen Glucuronide beta-glucuronidase | 4-Hydroxybenzyl Ketoprofen Glucuronide + H2O -> 4-Hydroxybenzyl Ketoprofen + D-glucuronate + H+ | cytosol | - | 765063.3.2231_56.peg | -
4-Hydroxy Levamisole Glucuronide beta-glucuronidase | 4-Hydroxy Levamisole Glucuronide + H2O -> 4-Hydroxy Levamisole (M1) + D-glucuronate | cytosol | - | 765063.3.2231_56.peg | -
4-Hydroxymethamphetamine Glucuronide beta-glucuronidase | 4-Hydroxymethamphetamine Glucuronide + H2O -> 4-Hydroxymethamphetamine + D-glucuronate + H+ | cytosol | - | 765063.3.2231_56.peg | -
4-Hydroxypropranolol Glucuronide beta-glucuronidase | 4-Hydroxypropranolol Glucuronide + H2O -> 4-Hydroxypropanolol + D-glucuronate | cytosol | - | 765063.3.2231_56.peg | -
4-Hydroxy Triazolam Glucuronide beta-glucuronidase | 4-Hydroxy Triazolam Glucuronide + H2O -> 4-Hydroxytriazolam + D-glucuronate | cytosol | - | 765063.3.2231_56.peg | -
4-Hydroxyvoriconazole Glucuronide beta-glucuronidase | 4-Hydroxyvoriconazole Glucuronide + H2O -> 4-Hydroxyvoriconazole + D-glucuronate + H+ | cytosol | - | 765063.3.2231_56.peg | -
5-hydroxy-fluvastatin-glucuronide beta-glucuronidase | 5-hydroxy-fluvastatin-glucuronide + H2O -> 5-hydroxy-fluvastatin + D-glucuronate | cytosol | - | 765063.3.2231_56.peg | -
5-Hydroxy-Sulfapyridine-O-Glucuronide beta-glucuronidase | 5-Hydroxy-Sulfapyridine-O-Glucuronide + H2O -> 5-Hydroxy-Sulfapyridine + D-glucuronate + H+ | cytosol | - | 765063.3.2231_56.peg | -
6-beta-OH-gliclazide-glucuronide beta-glucuronidase | 6-beta-OH-gliclazide-glucuronide + H2O -> 6-beta-OH-gliclazide + D-glucuronate | cytosol | - | 765063.3.2231_56.peg | -
6-hydroxy-fluvastatin-glucuronide beta-glucuronidase | 6-hydroxy-fluvastatin-glucuronide + H2O -> 6-hydroxy-fluvastatin + D-glucuronate | cytosol | - | 765063.3.2231_56.peg | -
7-beta-OH-gliclazide beta-glucuronidase | 7-beta-OH-gliclazide-glucuronide + H2O -> 7-beta-OH-gliclazide + D-glucuronate | cytosol | - | 765063.3.2231_56.peg | -
7-hydroxy-Efavirenz Glucuronide beta-glucuronidase | 7-hydroxy-Efavirenz Glucuronide + H2O -> 7-hydroxy-Efavirenz + D-glucuronate + H+ | cytosol | - | 765063.3.2231_56.peg | -
8 14-Dihydroxyefavirenz Glucuronide beta-glucuronidase | 8,14-Dihydroxyefavirenz Glucuronide + H2O -> 8,14-Dihydroxyefavirenz + D-glucuronate + H+ | cytosol | - | 765063.3.2231_56.peg | -
8-hydroxy-Efavirenz Glucuronide beta-glucuronidase | 8-hydroxy-Efavirenz Glucuronide + H2O -> 8-hydroxy-Efavirenz + D-glucuronate + H+ | cytosol | - | 765063.3.2231_56.peg | -
Acetaminophen glucuronide beta-glucuronidase | Acetaminophen glucuronide + H2O -> acetaminophen/ paracetamol + D-glucuronate | cytosol | - | 765063.3.2231_56.peg | -
Acetaminophen Glucuronide beta-glucuronidase | Acetaminophen Glucuronide + H2O -> acetaminophen/ paracetamol + D-glucuronate | cytosol | - | 765063.3.2231_56.peg | -
Acetyl 4-Aminobenzoylglycine Glucuronide beta-glucuronidase | Acetyl 4-Aminobenzoylglycine Glucuronide + H2O -> Acetyl 4-Aminobenzoylglycine + D-glucuronate | cytosol | - | 765063.3.2231_56.peg | -
4-Hydroxyalprazolam Glucuronide beta-glucuronidase | 4-Hydroxyalprazolam Glucuronide + H2O -> 4-Hydroxyalprazolam + D-glucuronate | cytosol | - | 765063.3.2231_56.peg | -
Alpha-Hydroxyalprazolam Glucuronide beta-glucuronidase | Alpha-Hydroxyalprazolam Glucuronide + H2O -> Alpha-Hydroxyalprazolam + D-glucuronate | cytosol | - | 765063.3.2231_56.peg | -
Desmethylalfentanil Glucuronide (AM14 Glucuronide) beta-glucuronidase | Desmethylalfentanil Glucuronide (AM14 Glucuronide) + H2O -> Desmethylalfentanil (AM14) + D-glucuronate + H+ | cytosol | - | 765063.3.2231_56.peg | -
AM1c-glucuronide (cyclosporine) beta-glucuronidase | AM1c-glucuronide (cyclosporine) + H2O -> AM1c (cyclosporine) + D-glucuronate | cytosol | - | 765063.3.2231_56.peg | -
N-(4-Hydroxyphenyl)Propanamide Glucuronide (AM5 Glucuronide) beta-glucuronidase | N-(4-Hydroxyphenyl)Propanamide Glucuronide (AM5 Glucuronide) + H2O -> N-(4-Hydroxyphenyl)Propanamide (AM5) + D-glucuronate + H+ | cytosol | - | 765063.3.2231_56.peg | -
Desmethylnoralfentanil Glucuronide (AM6 Glucuronide) beta-glucuronidase | Desmethylnoralfentanil Glucuronide (AM6 Glucuronide) + H2O -> Desmethylnoralfentanil (AM6) + D-glucuronate + H+ | cytosol | - | 765063.3.2231_56.peg | -
Carboxylamiodarone Glucuronide (M19) beta-glucuronidase | Carboxylamiodarone Glucuronide (M19) + H2O -> Carboxylamiodarone (M12) + D-glucuronate + H+ | cytosol | - | 765063.3.2231_56.peg | -
Amiodarone Glucuronide (M16) beta-glucuronidase | Amiodarone Glucuronide (M16) + H2O -> Amiodarone + D-glucuronate + H+ | cytosol | - | 765063.3.2231_56.peg | -
Amantadine M6 Glucuronide beta-glucuronidase | Amantadine M6 Glucuronide + H2O -> Oxidation Product Of M3 M6 + D-glucuronate | cytosol | - | 765063.3.2231_56.peg | -
4-Aminobenzoylglycine Glucuronide beta-glucuronidase | 4-Aminobenzoylglycine Glucuronide + H2O -> 4-Aminobenzoylglycine + D-glucuronate | cytosol | - | 765063.3.2231_56.peg | -
atorvastatin-acyl-glucuronide / G2 beta-glucuronidase | atorvastatin-acyl-glucuronide / G2 -> atorvastatin-lactone + D-glucuronate | cytosol | - | 765063.3.2231_56.peg | -
atorvastatin-ether-glucuronide -G1 beta-glucuronidase | atorvastatin-ether-glucuronide -G1 + 2 H2O -> atorvastatin-acid + 2 D-glucuronate | cytosol | - | 765063.3.2231_56.peg | -
atorvastatin-lactone-ether-glucuronide / G3 beta-glucuronidase | atorvastatin-lactone-ether-glucuronide / G3 + H2O -> atorvastatin-lactone + D-glucuronate | cytosol | - | 765063.3.2231_56.peg | -
Bis-(P-Hydroxy-Phenyl)-Pyridyl-2-Methane Glucuronide beta-glucuronidase | Bis-(P-Hydroxy-Phenyl)-Pyridyl-2-Methane Glucuronide + H2O -> (Bis-(P-Hydroxyphenyl)-Pyridyl-2-Methane + D-glucuronate + H+ | cytosol | - | 765063.3.2231_56.peg | -
BILR M10 beta-glucuronidase | BILR M10 + H2O -> BILR 355 + D-glucuronate + H+ | cytosol | - | 765063.3.2231_56.peg | -
BILR M12 beta-glucuronidase | BILR M12 + H2O -> BILR M7 + D-glucuronate + H+ | cytosol | - | 765063.3.2231_56.peg | -
BILR M15 beta-glucuronidase | BILR M15 + H2O -> BILR M14 + D-glucuronate + H+ | cytosol | - | 765063.3.2231_56.peg | -
BILR M16 beta-glucuronidase | BILR M16 + H2O -> BILR 355 + D-glucuronate + H+ | cytosol | - | 765063.3.2231_56.peg | -
Bosentan Glucuronide beta-glucuronidase | Bosentan Glucuronide + H2O -> Bosentan + D-glucuronate + H+ | cytosol | - | 765063.3.2231_56.peg | -
Benzoic Acid Glucuronide beta-glucuronidase | Benzoic Acid Glucuronide + H2O -> benzoate + D-glucuronate + H+ | cytosol | - | 765063.3.2231_56.peg | -
S-carboxy ibuprofen beta-glucuronidase | S-carboxy ibuprofen glucuronide + H2O -> S-carboxy ibuprofen + D-glucuronate + H+ | cytosol | - | 765063.3.2231_56.peg | -
Carbamazepine Glucuronide beta-glucuronidase | Carbamazepine Glucuronide + H2O -> Carbamazepine + D-glucuronate | cytosol | - | 765063.3.2231_56.peg | -
CD6168 Glucuronide beta-glucuronidase | CD6168 Glucuronide + H2O -> CD6168 + D-glucuronate + 2 H+ | cytosol | - | 765063.3.2231_56.peg | -
Chloramphenicol 3-Glucuronide beta-glucuronidase | Chloramphenicol 3-Glucuronide + H2O -> Chloramphenicol + D-glucuronate | cytosol | - | 765063.3.2231_56.peg | -
Carboxycelecoxib Glucuronide beta-glucuronidase | Carboxycelecoxib Glucuronide + H2O -> Carboxycelecoxib + D-glucuronate + H+ | cytosol | - | 765063.3.2231_56.peg | -
Celecoxib Glucuronide beta-glucuronidase | Celecoxib Glucuronide + H2O -> Celecoxib + D-glucuronate | cytosol | - | 765063.3.2231_56.peg | -
Clopidogrel Acyl-Beta-D-Glucuronide beta-glucuronidase | Clopidogrel Acyl-Beta-D-Glucuronide + H2O -> Clopidogrel Carboxylic Acid + D-glucuronate | cytosol | - | 765063.3.2231_56.peg | -
cerivastatin-M1-glucuronide beta-glucuronidase | cerivastatin-M1-glucuronide + H2O -> cerivastatin-M1 + D-glucuronate | cytosol | - | 765063.3.2231_56.peg | -
cerivastatin-M23-glucuronide beta-glucuronidase | cerivastatin-M23-glucuronide + H2O -> cerivastatin-M23 + D-glucuronate | cytosol | - | 765063.3.2231_56.peg | -
Deaminated Amiodarone Glucuronide (M14) beta-glucuronidase | Deaminated Amiodarone Glucuronide (M14) + H2O -> Deaminated Amiodarone (M5) + D-glucuronate | cytosol | - | 765063.3.2231_56.peg | -
Diclofenac Acyl Glucuronide beta-glucuronidase | Diclofenac Acyl Glucuronide + H2O -> Diclofenac + D-glucuronate + H+ | cytosol | - | 765063.3.2231_56.peg | -
Di-N-Desethylamiodarone Glucuronide Conjugate (DDEA_Glc) beta-glucuronidase | Di-N-Desethylamiodarone Glucuronide Conjugate (DDEA_Glc) + H2O -> Di-N-Desethylamiodarone (DDEA) + D-glucuronate | cytosol | - | 765063.3.2231_56.peg | -
Desmethylastemozole Glucuronide beta-glucuronidase | Desmethylastemozole Glucuronide + H2O -> Desmethylastemizole + D-glucuronate | cytosol | - | 765063.3.2231_56.peg | -
Cytidine Deaminase (Gemcitabine) | Gemcitabine + H2O + H+ -> 2,2-Difluorodeoxyuridine + Ammonium | cytosol | - | 765063.3.1108.peg | -
Digoxin 16-Glucuronide beta-glucuronidase | Digoxin 16-Glucuronide + H2O -> Digoxin + D-glucuronate + H+ | cytosol | - | 765063.3.2231_56.peg | -
Deleobuvir Glucuronide beta-glucuronidase | Deleobuvir Glucuronide + H2O -> Deleobuvir + D-glucuronate + 2 H+ | cytosol | - | 765063.3.2231_56.peg | -
Donepezil Metabolite M11 beta-glucuronidase | Donepezil Metabolite M11 + H2O -> 6-O-Desmethyldonepezil + D-glucuronate | cytosol | - | 765063.3.2231_56.peg | -
Donepezil Metabolite M12 beta-glucuronidase | Donepezil Metabolite M12 + H2O -> 5-O-Desmethyl Donepezil + D-glucuronate | cytosol | - | 765063.3.2231_56.peg | -
Donepezil Metabolite M13 beta-glucuronidase | Donepezil Metabolite M13 + H2O -> Donepezil Metabolite M9 + D-glucuronate | cytosol | - | 765063.3.2231_56.peg | -
Donepezil Metabolite M14 beta-glucuronidase | Donepezil Metabolite M14 + H2O -> Donepezil Metabolite M9 + D-glucuronate | cytosol | - | 765063.3.2231_56.peg | -
Etravarine Dihydroxylated Glucuronide beta-glucuronidase | Etravarine Dihydroxylated Glucuronide + H2O -> Etravarine Dihydroxylated (M4, M5, M6) + D-glucuronate + H+ | cytosol | - | 765063.3.2231_56.peg | -
Dihydroxyvoriconazole Glucuronide beta-glucuronidase | Dihydroxyvoriconazole Glucuronide + H2O -> Dihydroxyvoriconazole + D-glucuronate + H+ | cytosol | - | 765063.3.2231_56.peg | -
Dextrorphan O-Glucuronide beta-glucuronidase | Dextrorphan O-Glucuronide + H2O -> Dextrorphan + D-glucuronate + H+ | cytosol | - | 765063.3.2231_56.peg | -
Efavirenz Glucuronide beta-glucuronidase | Efavirenz Glucuronide + H2O -> Efavirenz + D-glucuronate + H+ | cytosol | - | 765063.3.2231_56.peg | -
Eltrombopag Glucuronide (M2) beta-glucuronidase | Eltrombopag Glucuronide (M2) + H2O -> Eltrombopag + D-glucuronate + H+ | cytosol | - | 765063.3.2231_56.peg | -
Eltrombopag M4 (Glucuronide Conjugate) beta-glucuronidase | Eltrombopag M4 (Glucuronide Conjugate) + H2O -> D-glucuronate + H+ + Sb_Y (Intermediate Of M4) | cytosol | - | 765063.3.2231_56.peg | -
Estradiol-17-glucuronide beta-glucuronidase | 17beta-estradiol 3-glucosiduronic acid + H2O -> Estradiol c + D-glucuronate + H+ | cytosol | - | 765063.3.2231_56.peg | -
Estriol-16-glucuronide beta-glucuronidase | 16-Glucuronide-estriol + H2O -> Estriol c + D-glucuronate + H+ | cytosol | - | 765063.3.2231_56.peg | -
Estrone-3-glucuronide beta-glucuronidase | estrone 3-glucosiduronic acid + H2O -> Estrone cytosol + D-glucuronate + H+ | cytosol | - | 765063.3.2231_56.peg | -
Ezetimibe Glucuronide beta-glucuronidase | Ezetimibe Glucuronide + H2O -> Ezetimibe + D-glucuronate | cytosol | - | 765063.3.2231_56.peg | -
fluvstatin-glucuronide beta-glucuronidase | fluvstatin-glucuronide + H2O -> fluvastatin + D-glucuronate | cytosol | - | 765063.3.2231_56.peg | -
des-isopropyl-dihydro-fluvastatin-tetranor-glucuronide beta-glucuronidase | des-isopropyl-dihydro-fluvastatin-tetranor-glucuronide + H2O -> des-isopropyl-dihydro-fluvastatin-tetranor + D-glucuronate | cytosol | - | 765063.3.2231_56.peg | -
Galantamine Glucuronide beta-glucuronidase | Galantamine Glucuronide + H2O -> D-glucuronate + Galantamine | cytosol | - | 765063.3.2231_56.peg | -
Gemfibrozil 1-O-Beta-Glucuronide beta-glucuronidase | Gemfibrozil 1-O-Beta-Glucuronide + H2O -> D-glucuronate + Gemfibrozil + H+ | cytosol | - | 765063.3.2231_56.peg | -
M3 Glucuronide beta-glucuronidase | M3 Glucuronide + H2O -> D-glucuronate + Gemfibrozil M3 (Benzoic Acid Metabolite) + H+ | cytosol | - | 765063.3.2231_56.peg | -
M2 Glucuronide beta-glucuronidase | M2 Glucuronide + H2O -> D-glucuronate + Gemfibrozil M2 (Benzyl Alcohol Metabolite) + H+ | cytosol | - | 765063.3.2231_56.peg | -
M1 Glucuronide beta-glucuronidase | M1 Glucuronide + H2O -> D-glucuronate + Gemfibrozil M1 (4-Ring Hydroxylated Metabolite) + H+ | cytosol | - | 765063.3.2231_56.peg | -
glucuronide-thiomethyl-acetaminophen conjugate beta-glucuronidase | glucuronide-thiomethyl-acetaminophen conjugate + H2O -> D-glucuronate + thiomethyl-conjugate-acetaminophen | cytosol | - | 765063.3.2231_56.peg | -
Hesperetin 3 7-Diglucuronide beta-glucuronidase | H2O + Hesperetin 3,7-Diglucuronide -> D-glucuronate + Hesperetin 7-O-Glucuronide (Aglycone Of Hesperidin) | cytosol | - | 765063.3.2231_56.peg | -
Hesperetin 7-O-Glucuronide (Aglycone Of Hesperidin) beta-glucuronidase | H2O + Hesperetin 7-O-Glucuronide (Aglycone Of Hesperidin) -> D-glucuronate + Hesperetin | cytosol | - | 765063.3.2231_56.peg | -
Hesperetin 3 7-Diglucuronide beta-glucuronidase | H2O + Hesperetin 3,7-Diglucuronide -> D-glucuronate + Hesperetin 3-O-Glucuronide (Aglycone Of Hesperidin) | cytosol | - | 765063.3.2231_56.peg | -
Hesperetin 3-O-Glucuronide (Aglycone Of Hesperidin) beta-glucuronidase | H2O + Hesperetin 3-O-Glucuronide (Aglycone Of Hesperidin) -> D-glucuronate + Hesperetin | cytosol | - | 765063.3.2231_56.peg | -
Hesperetin 3-O-Glucuronide 7-Sulfate beta-glucuronidase | H2O + Hesperetin 3-O-Glucuronide 7-Sulfate -> D-glucuronate + H+ + Hesperetin 7-O-Sulfate | cytosol | - | 765063.3.2231_56.peg | -
Hesperetin 7-O-Glucuronide 3-Sulfate beta-glucuronidase | H2O + Hesperetin 7-O-Glucuronide 3-Sulfate -> D-glucuronate + H+ + Hesperetin 3-O-Sulfate | cytosol | - | 765063.3.2231_56.peg | -
ibuprofen acyl glucuronide beta-glucuronidase | H2O + ibuprofen acyl glucuronide -> D-glucuronate + H+ + ibuprofen-S | cytosol | - | 765063.3.2231_56.peg | -
Indomethacin Glucuronide beta-glucuronidase | H2O + Indomethacin Glucuronide -> D-glucuronate + H+ + Indomethacin | cytosol | - | 765063.3.2231_56.peg | -
Indanyl Glucuronide M1 beta-glucuronidase | H2O + Indanyl Glucuronide M1 -> D-glucuronate + H+ + Indinavir | cytosol | - | 765063.3.2231_56.peg | -
Isosorbide 5-Mononitrate 2-Beta-D-Glucuronide beta-glucuronidase | H2O + Isosorbide 5-Mononitrate 2-Beta-D-Glucuronide -> D-glucuronate + Isosorbide 5-Mononitrate | cytosol | - | 765063.3.2231_56.peg | -
Ketoprofen Glucuronide beta-glucuronidase | H2O + Ketoprofen Glucuronide -> D-glucuronate + H+ + Ketoprofen (2-(3-Benzoylphenyl)Propionic Acid) | cytosol | - | 765063.3.2231_56.peg | -
Losartan-N1-glucuronide beta-glucuronidase | H2O + Losartan-N1-glucuronide -> D-glucuronate + H+ + Losartan | cytosol | - | 765063.3.2231_56.peg | -
Losartan-M4 (glucuronide derivative) beta-glucuronidase | H2O + Losartan-M4 (glucuronide derivative) -> D-glucuronate + H+ + Losartan-E3174/ losartan-M6 | cytosol | - | 765063.3.2231_56.peg | -
Losartan-N2-glucuronide / Losartan-M7 beta-glucuronidase | H2O + Losartan-N2-glucuronide / Losartan-M7 -> D-glucuronate + H+ + Losartan | cytosol | - | 765063.3.2231_56.peg | -
Midazolam-glucuronide beta-glucuronidase | H2O + Midazolam-Glucuronide -> D-glucuronate + H+ + Midazolam | cytosol | - | 765063.3.2231_56.peg | -
Midazolam Glucuronide beta-glucuronidase | H2O + Midazolam Glucuronide -> D-glucuronate + Midazolam | cytosol | - | 765063.3.2231_56.peg | -
Misonidazole Glucuronide beta-glucuronidase | H2O + Misonidazole Glucuronide -> D-glucuronate + Misonidazole | cytosol | - | 765063.3.2231_56.peg | -
Morphine 3-Glucuronide beta-glucuronidase | H2O + Morphine 3-Glucuronide -> D-glucuronate + H+ + Morphine | cytosol | - | 765063.3.2231_56.peg | -
Morphine 6-Glucuronide beta-glucuronidase | H2O + Morphine 6-Glucuronide -> D-glucuronate + H+ + Morphine | cytosol | - | 765063.3.2231_56.peg | -
Metronidazole Beta-D-Glucuronide beta-glucuronidase | H2O + Metronidazole Beta-D-Glucuronide -> D-glucuronate + Metronidazole | cytosol | - | 765063.3.2231_56.peg | -
Nisoldipine (M5) Glucuronide beta-glucuronidase | H2O + Nisoldipine (M5) Glucuronide -> D-glucuronate + H+ + Nisoldipine (M5) | cytosol | - | 765063.3.2231_56.peg | -
Norverapamil Glucuronide beta-glucuronidase | H2O + H+ + Norverapamil Glucuronide -> D-glucuronate + Norverapamil | cytosol | - | 765063.3.2231_56.peg | -
N-Hydroxylated Phenacetin Glucuronide beta-glucuronidase | N-Hydroxylated Phenacetin Glucuronide + H2O -> N-Hydroxylated Phenacetin + D-glucuronate | cytosol | - | 765063.3.2231_56.peg | -
O-Desmethylepigalantamine Glucuronide beta-glucuronidase | H2O + O-Desmethylepigalantamine Glucuronide -> D-glucuronate + O-Desmethylepigalantamine | cytosol | - | 765063.3.2231_56.peg | -
O-Desmethylgalantamine Glucuronide beta-glucuronidase | H2O + O-Desmethylgalantamine Glucuronide -> D-glucuronate + O-Desmethylgalantamine | cytosol | - | 765063.3.2231_56.peg | -
Etravarine Monohydroxylated Glucuronide (M7) beta-glucuronidase | H2O + Etravarine Monohydroxylated Glucuronide (M7) -> D-glucuronate + H+ + Etravarine Monohydroxylated (M1, M2, M3) | cytosol | - | 765063.3.2231_56.peg | -
Phenobarbital O-Glucuronide beta-glucuronidase | H2O + Phenobarbital O-Glucuronide -> D-glucuronate + P-Hydroxyphenobarbital | cytosol | - | 765063.3.2231_56.peg | -
3-(3-Hydroxyphenyl)Propionate Glucuronide beta-glucuronidase | H2O + 3-(3-Hydroxyphenyl)Propionate Glucuronide -> D-glucuronate + p-hydroxyphenylpropionic acid | cytosol | - | 765063.3.2231_56.peg | -
Phenacetin Glucuronide beta-glucuronidase | H2O + Phenacetin Glucuronide -> N-Hydroxylated Phenacetin + D-glucuronate | cytosol | - | 765063.3.2231_56.peg | -
Probenecid Acyl Beta-D-Glucuronide beta-glucuronidase | H2O + Probenecid Acyl Beta-D-Glucuronide -> D-glucuronate + H+ + Probenecid | cytosol | - | 765063.3.2231_56.peg | -
Prontosil Glucuronide beta-glucuronidase | H2O + Prontosil Glucuronide -> D-glucuronate + Prontosil | cytosol | - | 765063.3.2231_56.peg | -
Propranolol Glucuronide beta-glucuronidase | H2O + Propranolol Glucuronide -> D-glucuronate + Propranolol | cytosol | - | 765063.3.2231_56.peg | -
Paroxetine Mii Glucuronide beta-glucuronidase | H2O + Paroxetine Mii Glucuronide -> D-glucuronate + H+ + Paroxetine Mii | cytosol | - | 765063.3.2231_56.peg | -
Paroxetine Mi Glucuronide beta-glucuronidase | H2O + Paroxetine Mi Glucuronide -> D-glucuronate + H+ + Paroxetine Mi | cytosol | - | 765063.3.2231_56.peg | -
pitavastatin-glucuronide beta-glucuronidase | 2 H2O + pitavastatin-glucuronide -> 2 D-glucuronate + 2 H+ + pitavastatin | cytosol | - | 765063.3.2231_56.peg | -
pravastatin glucuronide beta-glucuronidase | H2O + pravastatin glucuronide -> D-glucuronate + pravastatin | cytosol | - | 765063.3.2231_56.peg | -
Lactam N-Glucuronide Of R406 beta-glucuronidase | H2O + Lactam N-Glucuronide Of R406 -> D-glucuronate + H+ + R406 | cytosol | - | 765063.3.2231_56.peg | -
Glucuronide R529 beta-glucuronidase | H2O + Glucuronide R529 -> D-glucuronate + H+ + R529 | cytosol | - | 765063.3.2231_56.peg | -
Regorafenib-glucuronide beta-glucuronidase | H2O + regorafenib-N-ß-glucuronide -> D-glucuronate + H+ + Regorafenib | cytosol | - | 765063.3.2231_56.peg | -
Repaglinide Acyl-Beta-D-Glucuronide beta-glucuronidase | H2O + Repaglinide Acyl-Beta-D-Glucuronide -> D-glucuronate + H+ + Repaglinide | cytosol | - | 765063.3.2231_56.peg | -
SKF 104557 Carbamyl Glucuronide beta-glucuronidase | H2O + SKF 104557 Carbamyl Glucuronide -> CO2 + D-glucuronate + H+ + SKF 104557 (N-Despropyl Ropinirole) | cytosol | - | 765063.3.2231_56.peg | -
SKF 96990 Glucuronide beta-glucuronidase | H2O + SKF 96990 Glucuronide -> D-glucuronate + SKF 96990 | cytosol | - | 765063.3.2231_56.peg | -
SKF 89124 Glucuronide beta-glucuronidase | H2O + SKF 89124 Glucuronide -> D-glucuronate + Hydroxy Ropinirole | cytosol | - | 765063.3.2231_56.peg | -
rosuvastatin-glucuronide beta-glucuronidase | 2 H2O + rosuvastatin-glucuronide -> 2 D-glucuronate + 2 H+ + rosuvastatin | cytosol | - | 765063.3.2231_56.peg | -
R-6-Hydroxywarfarin Glucuronate beta-glucuronidase | R-6-Hydroxywarfarin Glucuronate + H2O -> R-6-Hydroxywarfarin + D-glucuronate + 2 H+ | cytosol | - | 765063.3.2231_56.peg | -
R-7-Hydroxy Warfarin Glucuronate beta-glucuronidase | R-7-Hydroxy Warfarin Glucuronate + H2O -> R-7-Hydroxywarfarin + D-glucuronate + 2 H+ | cytosol | - | 765063.3.2231_56.peg | -
R-8-Hydroxywarfarin Glucuronate beta-glucuronidase | R-8-Hydroxywarfarin Glucuronate + H2O -> R-8-Hydroxywarfarin + D-glucuronate + 2 H+ | cytosol | - | 765063.3.2231_56.peg | -
SCH 488128 beta-glucuronidase | H2O + SCH 488128 -> Ezetimibe + D-glucuronate | cytosol | - | 765063.3.2231_56.peg | -
SCH 57871 Glucuronide beta-glucuronidase | H2O + SCH 57871 Glucuronide -> D-glucuronate + SCH 57871 | cytosol | - | 765063.3.2231_56.peg | -
Nw 1689 Acyl Glucuronide beta-glucuronidase | H2O + Nw 1689 Acyl Glucuronide -> D-glucuronate + H+ + Nw 1689 (N-Dealkylated Safinamide) | cytosol | - | 765063.3.2231_56.peg | -
Sulfathiazole Glucuronide beta-glucuronidase | H2O + Sulfathiazole Glucuronide -> D-glucuronate + Sulfathiazole | cytosol | - | 765063.3.2231_56.peg | -
simvastatin-acyl-glucuronide beta-glucuronidase | H2O + simvastatin-acyl-glucuronide -> D-glucuronate + H+ + simvastatin dihydroxy acid form | cytosol | - | 765063.3.2231_56.peg | -
2-Sulfamoylacetylphenol Glucuronide beta-glucuronidase | H2O + 2-Sulfamoylacetylphenol Glucuronide -> D-glucuronate + H+ + 2-Sulfamoylacetylphenol | cytosol | - | 765063.3.2231_56.peg | -
SN38 glucuronide beta-glucuronidase | H2O + SN38 glucuronide -> D-glucuronate + H+ + SN-38 | cytosol | - | 765063.3.2231_56.peg | -
Sulfinpyrazone Glucuronide beta-glucuronidase | H2O + Sulfinpyrazone Glucuronide -> D-glucuronate + Sulfinpyrazone | cytosol | - | 765063.3.2231_56.peg | -
Sulfinpyrazone Sulfone Glucuronide beta-glucuronidase | H2O + Sulfinpyrazone Sulfone Glucuronide -> D-glucuronate + Sulfinpyrazone Sulfone | cytosol | - | 765063.3.2231_56.peg | -
Sitagliptin M3 (Ether Glucuronide Conjugate Of A Hydroxylated Derivative) beta-glucuronidase | H2O + Sitagliptin M3 (Ether Glucuronide Conjugate Of A Hydroxylated Derivative) -> D-glucuronate + Sitagliptin | cytosol | - | 765063.3.2231_56.peg | -
Sitagliptin M4 (N-Carbomyl Glucuronide Conjugate) beta-glucuronidase | H2O + H+ + Sitagliptin M4 (N-Carbomyl Glucuronide Conjugate) -> CO2 + D-glucuronate + Sitagliptin | cytosol | - | 765063.3.2231_56.peg | -
S-4-Hydroxywarfarin Glucuronate beta-glucuronidase | S-4-Hydroxywarfarin Glucuronate + H2O -> S-4-Hydroxywarfarin + D-glucuronate + 2 H+ | cytosol | - | 765063.3.2231_56.peg | -
S-6-Hydroxywarfarin Glucuronate beta-glucuronidase | S-6-Hydroxywarfarin Glucuronate + H2O -> S-6-Hydroxywarfarin + D-glucuronate + 2 H+ | cytosol | - | 765063.3.2231_56.peg | -
N-(2-Methyl-3-Chlorophenyl)-Anthranilic Acid beta-glucuronidase | H2O + N-(2-Methyl-3-Chlorophenyl)-Anthranilic Acid -> D-glucuronate + H+ + Tolfenamic Acid | cytosol | - | 765063.3.2231_56.peg | -
Troglitazone Glucuronide beta-glucuronidase | H2O + Troglitazone Glucuronide -> D-glucuronate + Troglitazone | cytosol | - | 765063.3.2231_56.peg | -
N-(2-Hydroxymethyl-3-Chlorophenyl)-Anthranilic Acid beta-glucuronidase | H2O + N-(2-Hydroxymethyl-3-Chlorophenyl)-Anthranilic Acid -> D-glucuronate + H+ + Tolfenamic Acid 2 | cytosol | - | 765063.3.2231_56.peg | -
N-(2-Hydroxymethyl-3-Chloro-4-Hydroxyphenyl)-Anthranilic Acid beta-glucuronidase | H2O + N-(2-Hydroxymethyl-3-Chloro-4-Hydroxyphenyl)-Anthranilic Acid -> D-glucuronate + H+ + Tolfenamic Acid 2A | cytosol | - | 765063.3.2231_56.peg | -
N-(2-Formyl-3-Chlorophenyl) Anthranilic Acid beta-glucuronidase | H2O + N-(2-Formyl-3-Chlorophenyl) Anthranilic Acid -> D-glucuronate + H+ + Tolfenamic Acid 3 | cytosol | - | 765063.3.2231_56.peg | -
Tolfenamic Acid M4A beta-glucuronidase | H2O + Tolfenamic Acid M4A -> D-glucuronate + H+ + Tolfenamic Acid 1A | cytosol | - | 765063.3.2231_56.peg | -
N-(2-Methyl-3- Chloro-4-Hydroxyphenyl)-Anthranilic Acid beta-glucuronidase | H2O + N-(2-Methyl-3- Chloro-4-Hydroxyphenyl)-Anthranilic Acid -> D-glucuronate + H+ + Tolfenamic Acid 1A | cytosol | - | 765063.3.2231_56.peg | -
Tolfenamic Acid M5A beta-glucuronidase | H2O + Tolfenamic Acid M5A -> D-glucuronate + Tolfenamic Acid 1B | cytosol | - | 765063.3.2231_56.peg | -
Tolfenamic Acid M5B beta-glucuronidase | H2O + Tolfenamic Acid M5B -> D-glucuronate + N-(2-Methyl-3-Chloro-5-Hydroxyphenyl)-Anthranilic Acid | cytosol | - | 765063.3.2231_56.peg | -
N-(2-Methyl-3-Chloro-5-Hydroxyphenyl)-Anthranilic Acid beta-glucuronidase | H2O + N-(2-Methyl-3-Chloro-5-Hydroxyphenyl)-Anthranilic Acid -> D-glucuronate + H+ + Tolfenamic Acid 1B | cytosol | - | 765063.3.2231_56.peg | -
N-(2-Carboxy-3-Chlorophenyl)-Anthranilic Acid beta-glucuronidase | H2O + N-(2-Carboxy-3-Chlorophenyl)-Anthranilic Acid -> D-glucuronate + H+ + Tolfenamic Acid 4 | cytosol | - | 765063.3.2231_56.peg | -
N-(2-Methyl-3-Chloro-4-Metoxyphenyl)-Anthranilic Acid beta-glucuronidase | H2O + N-(2-Methyl-3-Chloro-4-Metoxyphenyl)-Anthranilic Acid -> D-glucuronate + H+ + Tolfenamic Acid 1X | cytosol | - | 765063.3.2231_56.peg | -
Telmisartan Glucuronide beta-glucuronidase | H2O + Telmisartan Glucuronide -> D-glucuronate + H+ + Telmisartan | cytosol | - | 765063.3.2231_56.peg | -
Tolcapone N-Acetyl Amino Glucuronide beta-glucuronidase | H2O + Tolcapone N-Acetyl Amino Glucuronide -> D-glucuronate + Tolcapone N-Acetyl Amino Metabolite | cytosol | - | 765063.3.2231_56.peg | -
Tolcapone Amine Glucuronide beta-glucuronidase | H2O + Tolcapone Amine Glucuronide -> D-glucuronate + Tolcapone Amine Derivative | cytosol | - | 765063.3.2231_56.peg | -
Tolcapone 3-Beta-D-Glucuronide beta-glucuronidase | H2O + Tolcapone 3-Beta-D-Glucuronide -> D-glucuronate + Tolcapone | cytosol | - | 765063.3.2231_56.peg | -
Tempol 1-O-Glucuronide And 4-O-Glucoside beta-glucuronidase | H2O + Tempol 1-O-Glucuronide And 4-O-Glucoside -> D-glucuronate + H+ + Tempol 4-O-Glucoside | cytosol | - | 765063.3.2231_56.peg | -
Tempol 4-O-Glucuronide beta-glucuronidase | H2O + Tempol 4-O-Glucuronide -> D-glucuronate + H+ + Tempol Hydroxylamine | cytosol | - | 765063.3.2231_56.peg | -
thiomethyl-sulphoxide-acetaminophen-glucuronide beta-glucuronidase | H2O + thiomethyl-sulphoxide-acetaminophen-glucuronide -> D-glucuronate + thiomethyl-sulphoxide-conjugate-acetaminophen | cytosol | - | 765063.3.2231_56.peg | -
Eltrombopag M3 (Glucuronide Conjugate) beta-glucuronidase | 2 S-Adenosyl-L-homocysteine + Eltrombopag M3 (Glucuronide Conjugate) + 4 H+ + 2 NADH -> 2 S-Adenosyl-L-methionine + D-glucuronate + 2 NAD+ + Sb-611855 (Intermediate Of M3) | cytosol | - | 765063.3.2231_56.peg | -
glucuronide-conjugate of 3-methoxy-acetaminophen beta-glucuronidase | S-Adenosyl-L-methionine + glucuronide-conjugate of 3-methoxy-acetaminophen + H2O -> 3-methoxy-acetaminophen + S-Adenosyl-L-homocysteine + D-glucuronate + H+ | cytosol | - | 765063.3.2231_56.peg | -

Subsystem: Drug metabolism